One subsystem of Arnold2014_WT_cold_Loopless_Cyclic (HAHerrmann/FluxSamplingCol0Fum2), a genome-scale metabolic model of Arabidopsis thaliana: 6 reactions and 15 genes.

reaction | equation | compartment | EC | gene rule | PMID
ANT synthase | Chorismate + Glutamine -> Glutamate + Pyruvate + Anthranilate + H+, proton | chloroplast | 4.1.3.27 | 2*(AT1G24807) and 2*(AT3G55870 or ASA1 or ASA2) | - Closed in the default model.
ANT PR-transferase | 5-Phosphoribosyl 1-pyrophosphate + Anthranilate -> H+, proton + Diphosphate, Pyrophosphate + 5-Phosphoribosyl-anthranilate | chloroplast | 2.4.2.18 | TRP1 | - Closed in the default model.
Ind-GP synthase | 1-(2-Carboxyphenylamino)-1-deoxy-D-ribulose 5-phosphate + H+, proton -> H2O, water + CO2, carbon dioxide + Indole-glycerol 3-phosphate | chloroplast | 4.1.1.48 | AT5G48220 or AT2G04400 | - Closed in the default model.
Ind-GP lyase | Indole-glycerol 3-phosphate -> Glyceraldehyde 3-phosphate + Indole | chloroplast | 4.1.2.8 | TSA1 or AT4G02610 | - Closed in the default model.
Trp synthase | Serine + Indole -> Tryptophan + H2O, water | chloroplast | 4.2.1.20, 4.2.1.222 | TSA1 and (TSB2 or TSB1) | - Closed in the default model.
PR-ANT isomerase | 5-Phosphoribosyl-anthranilate -> 1-(2-Carboxyphenylamino)-1-deoxy-D-ribulose 5-phosphate | chloroplast | 5.3.1.24 | PAI2 or PAI3 or PAI1 | - Closed in the default model.

Subsystem: tryptophan synthesis